Transport, Outer Membrane Porin in an organism or community that the file does not name
Subsystem of SRR9206274.asm1 (Gibbons-Lab/2021_microbiome_course_data), a genome-scale metabolic model of an organism or community that the file does not name. It holds 77 reactions and 4 genes.
The model file names no subsystems; reactions are grouped by the subsystem or pathway that their identifiers have in BiGG, VMH, KEGG or MetaCyc, so a group may be only a fragment of its pathway.

- 2',3'-Cyclic AMP [extracellular space] ⇌ 2',3'-Cyclic AMP [periplasm]. 23cAMP transport via diffusion (extracellular to periplasm), no gene assigned.
- 2',3'-Cyclic CMP [extracellular space] ⇌ 2',3'-Cyclic CMP [periplasm]. 23cCMP transport via diffusion (extracellular to periplasm), no gene assigned.
- 2',3'-Cyclic GMP [extracellular space] ⇌ 2',3'-Cyclic GMP [periplasm]. 23cGMP transport via diffusion (extracellular to periplasm), no gene assigned.
- 2',3'-Cyclic UMP [extracellular space] ⇌ 2',3'-Cyclic UMP [periplasm]. 23cUMP transport via diffusion (extracellular to periplasm), no gene assigned.
- N-Acetyl-D-glucosamine [extracellular space] ⇌ N-Acetyl-D-glucosamine [periplasm]. N-Acetyl-D-glucosamine transport via diffusion (extracellular to periplasm), no gene assigned.
- Adenine [extracellular space] ⇌ Adenine [periplasm]. Adenine transport via diffusion (extracellular to periplasm), no gene assigned.
- 2-Aminoethylphosphonate [extracellular space] ⇌ 2-Aminoethylphosphonate [periplasm]. AEP transport via diffusion extracellular to periplasm, no gene assigned.
- L-Alanine [extracellular space] ⇌ L-Alanine [periplasm]. L-alanine transport via diffusion (extracellular to periplasm), no gene assigned.
- L-Arabinose [extracellular space] ⇌ L-Arabinose [periplasm]. L-arabinose transport via diffusion (extracellular to periplasm), no gene assigned.
- L-Asparagine [extracellular space] ⇌ L-Asparagine [periplasm]. L-asparagine transport via diffusion (extracellular to periplasm), no gene assigned.
- Cadmium [extracellular space] ⇌ Cadmium [periplasm]. Cadmium (Cd+2) transport via diffusion (extracellular to periplasm), no gene assigned.
- Choline [extracellular space] ⇌ Choline [periplasm]. Choline transport via diffusion (extracellular to periplasm), no gene assigned.
- Cellobiose [extracellular space] ⇌ Cellobiose [periplasm]. Cellobiose transport transport via diffusion extracellular to periplasm, no gene assigned.
- Chloride [extracellular space] ⇌ Chloride [periplasm]. Chloride (Cl-1) transport via diffusion (extracellular to periplasm), no gene assigned.
- Chloramphenicol [extracellular space] ⇌ Chloramphenicol [periplasm]. Chloramphenicol transport via diffusion (extracellular to periplasm), no gene assigned.
- CO2 [extracellular space] ⇌ CO2 [periplasm]. CO2 transport via diffusion (extracellular to periplasm), spontaneous (no gene).
- D-Alanine [extracellular space] ⇌ D-Alanine [periplasm]. D-Alanine transport via diffusion (extracellular to periplasm), no gene assigned.
- DAMP [extracellular space] ⇌ DAMP [periplasm]. DAMP transport via diffusion (extracellular to periplasm), no gene assigned.
- Decanoate (n-C10:0) [extracellular space] ⇌ Decanoate (n-C10:0) [periplasm]. Decanoate transport via diffusion (extracellular to periplasm), no gene assigned.
- DCMP [extracellular space] ⇌ DCMP [periplasm]. DCMP transport via diffusion (extracellular to periplasm), no gene assigned.
- DGMP [extracellular space] ⇌ DGMP [periplasm]. DGMP transport via diffusion (extracellular to periplasm), no gene assigned.
- DIMP C10H12N4O7P [extracellular space] ⇌ DIMP C10H12N4O7P [periplasm]. DIMP transport via diffusion (extracellular to periplasm), no gene assigned.
- Doxorubicin [extracellular space] ⇌ Doxorubicin [periplasm]. Doxorubicin transport via diffusion (extracellular to periplasm), no gene assigned.
- Deoxyribose [extracellular space] ⇌ Deoxyribose [periplasm]. Deoxyribose transport via diffusion extracellular to periplasm, no gene assigned.
- DTMP [extracellular space] ⇌ DTMP [periplasm]. DTMP transport via diffusion (extracellular to periplasm), no gene assigned.
- DUMP [extracellular space] ⇌ DUMP [periplasm]. DUMP transport via diffusion (extracellular to periplasm), no gene assigned.
- D-Lactate [extracellular space] ⇌ D-Lactate [periplasm]. D-lactate transport via diffusion (extracellular to periplasm), no gene assigned.
- Fe2+ [extracellular space] ⇌ Fe2+ [periplasm]. Iron (II) transport via diffusion (extracellular to periplasm), encoded by k141_48_61.
- D-Fructose [extracellular space] ⇌ D-Fructose [periplasm]. D-fructose transport via diffusion (extracellular to periplasm), no gene assigned.
- L-Fucose [extracellular space] ⇌ L-Fucose [periplasm]. L-fucose transport via diffusion (extracellular to periplasm), no gene assigned.
- Fusidic acid [extracellular space] ⇌ Fusidic acid [periplasm]. Fusidic acid transport via diffusion (extracellular to periplasm), no gene assigned.
- Beta D-Galactose [extracellular space] ⇌ Beta D-Galactose [periplasm]. Beta D-galactose transport via diffusion (extracellular to periplasm), no gene assigned.
- D-Glucuronate [extracellular space] ⇌ D-Glucuronate [periplasm]. D-glucuronat transport via diffusion (extracellular to periplasm), no gene assigned.
- L-Glutamine [extracellular space] ⇌ L-Glutamine [periplasm]. L-glutamine transport via diffusion (extracellular to periplasm), no gene assigned.
- Glycine betaine [extracellular space] ⇌ Glycine betaine [periplasm]. Glycine betaine transport via diffusion (extracellular to periplasm), no gene assigned.
- Glycerol 2-phosphate [extracellular space] ⇌ Glycerol 2-phosphate [periplasm]. Glycerol-2-phosphate transport via diffusion (extracellular to periplasm), no gene assigned.
- Glycolate [extracellular space] ⇌ Glycolate [periplasm]. Glycolate transport via diffusion (extracellular to periplasm), no gene assigned.
- Glycine [extracellular space] ⇌ Glycine [periplasm]. Glycine transport via diffusion (extracellular to periplasm), no gene assigned.
- Hydrogen peroxide [extracellular space] ⇌ Hydrogen peroxide [periplasm]. Hydrogen peroxide transport via diffusion (external), spontaneous (no gene).
- H2O [extracellular space] ⇌ H2O [periplasm]. H2O transport via diffusion (extracellular to periplasm), encoded by k141_136_99 (can also be spontaneous).
- Hexanoate (n-C6:0) [extracellular space] ⇌ Hexanoate (n-C6:0) [periplasm]. Hexanoate transport via diffusion (extracellular to periplasm), no gene assigned.
- L-Isoleucine [extracellular space] ⇌ L-Isoleucine [periplasm]. L-isoleucine transport via diffusion (extracellular to periplasm), no gene assigned.
- IMP [extracellular space] ⇌ IMP [periplasm]. IMP transport via diffusion (extracellular to periplasm), no gene assigned.
- Indole [extracellular space] ⇌ Indole [periplasm]. Indole transport via diffusion (extracellular to periplasm), no gene assigned.
- L-alanine-L-glutamate [extracellular space] ⇌ L-alanine-L-glutamate [periplasm]. L-alanyl-L-glutamate transport via diffusion (extracellular to periplasm), no gene assigned.
- Lactose [extracellular space] ⇌ Lactose [periplasm]. Lactose transport via diffusion (extracellular to periplasm), no gene assigned.
- L-Leucine [extracellular space] ⇌ L-Leucine [periplasm]. L-leucine transport via diffusion (extracellular to periplasm), no gene assigned.
- L-Lactate [extracellular space] ⇌ L-Lactate [periplasm]. L-lactate transport via diffusion (extracellular to periplasm), no gene assigned.
- 2(alpha-D-Mannosyl)-D-glycerate [extracellular space] ⇌ 2(alpha-D-Mannosyl)-D-glycerate [periplasm]. 2-O-alpha-mannosyl-D-glycerate transport via diffusion (extracellular to periplasm), no gene assigned.
- Methanol [extracellular space] ⇌ Methanol [periplasm]. Methanol transport via diffusion (extracellular to periplasm), spontaneous (no gene).
- L-Methionine [extracellular space] ⇌ L-Methionine [periplasm]. L-methionine transport via diffusion (extracellular to periplasm), no gene assigned.
- Magnesium [extracellular space] ⇌ Magnesium [periplasm]. Magnesium (Mg+2) transport via diffusion (extracellular to periplasm), encoded by k141_48_150.
- Ammonium [extracellular space] ⇌ Ammonium [periplasm]. Ammonia transport via diffusion (extracellular to periplasm), spontaneous (no gene).
- Nitrite [extracellular space] ⇌ Nitrite [periplasm]. Nitrite transport via diffusion (extracellular to periplasm), no gene assigned.
- Nitrate [extracellular space] ⇌ Nitrate [periplasm]. Nitrate transport via diffusion (extracellular to periplasm), no gene assigned.
- O2 [extracellular space] ⇌ O2 [periplasm]. Oxygen transport via diffusion (extracellular to periplasm), spontaneous (no gene).
- Octanoate (n-C8:0) [extracellular space] ⇌ Octanoate (n-C8:0) [periplasm]. Octanoate transport via diffusion (extracellular to periplasm), no gene assigned.
- Ornithine [extracellular space] ⇌ Ornithine [periplasm]. Ornithine transport via diffusion (extracellular to periplasm), no gene assigned.
- Phenylacetaldehyde [extracellular space] ⇌ Phenylacetaldehyde [periplasm]. Phenethylacetaldehyde transport via diffusion (extracellular to periplasm), no gene assigned.
- Phenethylamine [extracellular space] ⇌ Phenethylamine [periplasm]. Phenethylamine transport via diffusion (extracellular to periplasm), no gene assigned.
- Phosphonate [extracellular space] ⇌ Phosphonate [periplasm]. Phosphonate transport via diffusion (extracellular to periplasm), no gene assigned.
- L-Prolinylglycine [extracellular space] ⇌ L-Prolinylglycine [periplasm]. L-Prolinylglycine transport via diffusion (extracellular to periplasm), no gene assigned.
- L-Proline [extracellular space] ⇌ L-Proline [periplasm]. L-proline transport via diffusion (extracellular to periplasm), no gene assigned.
- O-Phospho-L-serine [extracellular space] ⇌ O-Phospho-L-serine [periplasm]. Phospho-L-serine transport via diffusion (extracellular to periplasm), no gene assigned.
- Putrescine [extracellular space] ⇌ Putrescine [periplasm]. Putrescine transport via diffusion (extracellular to periplasm), no gene assigned.
- Alpha-D-Ribose 5-phosphate [extracellular space] ⇌ Alpha-D-Ribose 5-phosphate [periplasm]. Ribose 5-phosphate transport via diffusion (extracellular to periplasm), no gene assigned.
- Raffinose [extracellular space] ⇌ Raffinose [periplasm]. Raffinose transport transport via diffusion extracellular to periplasm, no gene assigned.
- Selenate [extracellular space] ⇌ Selenate [periplasm]. Selenate transport via diffusion (extracellular to periplasm), no gene assigned.
- Sulfate [extracellular space] ⇌ Sulfate [periplasm]. Sulfate transport via diffusion (extracellular to periplasm), encoded by k141_18_17.
- L-Threonine O-3-phosphate [extracellular space] ⇌ L-Threonine O-3-phosphate [periplasm]. Phospho-L-threonine transport via diffusion (extracellular to periplasm), no gene assigned.
- Trehalose [extracellular space] ⇌ Trehalose [periplasm]. Trehalose transport via diffusion (extracellular to periplasm), no gene assigned.
- Tetracycline [extracellular space] ⇌ Tetracycline [periplasm]. Tetracycline transport via diffusion (extracellular to periplasm), no gene assigned.
- UDPglucose [extracellular space] ⇌ UDPglucose [periplasm]. UDPglucose transport via diffusion (extracellular to periplasm), no gene assigned.
- Urate [extracellular space] ⇌ Urate [periplasm]. Uric acid transport, no gene assigned.
- L-Valine [extracellular space] ⇌ L-Valine [periplasm]. L-valine transport via diffusion (extracellular to periplasm), no gene assigned.
- Xanthosine 5'-phosphate [extracellular space] ⇌ Xanthosine 5'-phosphate [periplasm]. XMP transport via diffusion (extracellular to periplasm), no gene assigned.
- D-Xylose [extracellular space] ⇌ D-Xylose [periplasm]. D-xylose transport via diffusion (extracellular to periplasm), no gene assigned.

Genes: k141_48_61, k141_136_99, k141_48_150, k141_18_17